One subsystem of 39488.252 (emmamglass/ProbioticsAndWomensHealth), a genome-scale metabolic model of Anaerobutyricum hallii: 10 reactions and 22 genes.
The model file names no subsystems; reactions are grouped by the subsystem or pathway that their identifiers have in BiGG, VMH, KEGG or MetaCyc, so a group may be only a fragment of its pathway.
Gene identifiers with a prefix, such as ehl:EHLA_3039, appear to be sequence matches in KEGG and can belong to other species.

1. Propane-1,2-Diol Hydro-Lyase, EC 4.2.1.28
   (2S)-propane-1,2-diol → Propanal + H2O  (cytosol)
   Genes: ehl:EHLA_3039 or csq:CSCA_5270 or ehl:EHLA_3038 or ehl:EHLA_3037

2. Propane-1,3-diol:NAD+ 1-oxidoreductase, EC 1.1.1.1, 1.1.1.202
   NADH + H+ + Propanal ⇌ Optal + NAD  (cytosol)
   Genes: yel:LC20_02023 or ehl:EHLA_3042

3. Glycerone-Phosphate Phosphate-Lyase (Methylglyoxal-Forming), EC 4.2.3.3
   Glycerone-phosphate → 2-Oxopropanal + Phosphate  (cytosol)
   Genes: ehl:EHLA_2133

4. Malonyl-Coa:Pyruvate Carboxytransferase, EC 2.1.3.1
   Pyruvate + Malonyl-CoA ⇌ Acetyl-CoA + Oxaloacetate  (cytosol)
   Genes: ars:ADJ73_02380

5. ATP:propanoate phosphotransferase, EC 2.7.2.1, 2.7.2.15
   Propionate + ATP ⇌ ADP + Propionyl phosphate  (cytosol)
   Genes: ehl:EHLA_0798

6. PTAALT-RXN, EC 2.3.1.-, 2.3.1.222, 2.3.1.8
   Propionyl-CoA + Phosphate ⇌ CoA + Propionyl phosphate  (cytosol)
   Genes: ehl:EHLA_3004 or rtg:NCTC13098_06494 or ehl:EHLA_1021

7. 2-Hydroxybutyrate:NAD+ oxidoreductase, EC 1.1.1.27
   2-Hydroxybutyrate + NAD ⇌ NADH + H+ + 2-Oxobutyrate  (cytosol)
   Genes: ehl:EHLA_0807 or ehl:EHLA_3075 or ehl:EHLA_2279

8. 2-oxobutanoate:ferredoxin 2-oxidoreductase (CoA-propanoylating), EC 1.2.7.1, 1.2.7.2
   2-Oxobutyrate + CoA + 2 Oxidizedferredoxin ⇌ CO2 + H+ + Propionyl-CoA + 2 Reducedferredoxin  (cytosol)
   Genes: elm:ELI_2790 or ehl:EHLA_2457

9. 2-Oxobutanoate formate lyase, EC 2.3.1.-, 2.3.1.54
   CoA + 2-Oxobutyrate ⇌ Formate + Propionyl-CoA  (cytosol)
   Genes: ehl:EHLA_2241 or ehl:EHLA_2966 or bprl:CL2_31230 or ehl:EHLA_2464

10. Propane-1,2-diol:NAD+ oxidoreductase, EC 1.1.1.77
   1,2-Propanediol + NAD ⇌ L-Lactaldehyde + NADH + H+  (cytosol)
   Genes: ehl:EHLA_2227

Genes: ehl:EHLA_3004, rtg:NCTC13098_06494, ehl:EHLA_1021, ehl:EHLA_3039, csq:CSCA_5270, ehl:EHLA_3038, ehl:EHLA_3037, elm:ELI_2790, ehl:EHLA_2457, ehl:EHLA_2133, ehl:EHLA_2241, ehl:EHLA_2966, bprl:CL2_31230, ehl:EHLA_2464, yel:LC20_02023, ehl:EHLA_3042, ars:ADJ73_02380, ehl:EHLA_0798, ehl:EHLA_0807, ehl:EHLA_3075, ehl:EHLA_2279, ehl:EHLA_2227

Subsystem: Propanoate metabolism